L-asparagine biosynthesis III (tRNA-dependent) in an organism or community that the file does not name
Subsystem of BL7 (wtscott31/megasphaera-mjr8396c-gem), a genome-scale metabolic model of an organism or community that the file does not name. It holds 7 reactions and 7 genes.

- H2O + L-Glutamine => NH3 + L-Glutamate in the cytosol. L-Glutamine amidohydrolase (EC 3.5.1.38, 3.5.1.1), encoded by APHX01000050_1_23. KEGG R00256; MetaNetX MNXR100030.
- H2O + D-Glutamine => NH3 + D-Glutamate in the cytosol. D-Glutamine amidohydrolase (EC 3.5.1.38, 3.5.1.1), encoded by APHX01000050_1_23. KEGG R01579; MetaNetX MNXR107063.
- H2O + L-Asparagine => NH3 + L-Aspartate in the cytosol. L-Asparagine amidohydrolase (EC 3.5.1.38, 3.5.1.1), encoded by APHX01000050_1_23. KEGG R00485; MetaNetX MNXR96056.
- L-Aspartate => NH3 + Fumarate in the cytosol. L-Aspartate ammonia-lyase (EC 4.3.1.1), encoded by APHX01000005_1_27 or APHX01000050_1_23 or APHX01000051_1_9 or APHX01000053_1_11. KEGG R00490; MetaNetX MNXR96099.
- ATP + L-Aspartate + tRNA(Asn) => PPi + H+ + AMP + Asp-tRNA(Asn) in the cytosol. L-Aspartate:tRNAAsn ligase (AMP-forming) (EC 6.1.1.23), encoded by APHX01000031_1_12. KEGG R03647; MetaNetX MNXR96102.
- 2 H2O + ATP + L-Glutamine + Asp-tRNA(Asn) => Phosphate + 2 H+ + ADP + L-Glutamate + L-Asparagine + tRNA(Asn) in the cytosol. asparaginyl-tRNA synthase (glutamine-hydrolysing) (EC 6.3.5.6), encoded by APHX01000018_1_54 and APHX01000018_1_55.
- ATP + L-Aspartate + tRNA(Asp) <=> PPi + H+ + AMP + L-Aspartyl-tRNA(Asp) in the cytosol. L-Aspartate:tRNA(Asp) ligase (AMP-forming) (EC 6.1.1.23), encoded by APHX01000031_1_12. KEGG R05577; MetaNetX MNXR96101.

Genes: APHX01000050_1_23, APHX01000005_1_27, APHX01000051_1_9, APHX01000053_1_11, APHX01000031_1_12, APHX01000018_1_54, APHX01000018_1_55